Cysteine Metabolism in an organism or community that the file does not name
Subsystem of SRR9206214.asm1 (Gibbons-Lab/2021_microbiome_course_data), a genome-scale metabolic model of an organism or community that the file does not name. It holds 17 reactions and 23 genes.
The model file names no subsystems; reactions are grouped by the subsystem or pathway that their identifiers have in BiGG, VMH, KEGG or MetaCyc, so a group may be only a fragment of its pathway.

1. 3-sulfino-alanine transaminase (irreversible), EC 2.6.1.1
   3-Sulfino-L-alanine + 2-Oxoglutarate + H+ <-> 3-Sulfinopyruvate + L-Glutamate  (cytosol)
   Genes: k141_60_32 or k141_63_100

2. Alanyl aminopeptidase (cys-gly), EC 3.4.11.1, 3.4.11.2, 3.4.11.23, 3.4.13.-, 3.4.13.18
   Cys Gly + H2O -> L-Cysteine + Glycine  (cytosol)
   Genes: k141_12_6 or k141_48_56 or k141_79_59 or (k141_46_47 and k141_88_63)

3. Cysteine Desulfhydrase, EC 4.4.1.1, 4.4.1.28, 4.4.1.8
   L-Cysteine + H2O -> Hydrogen sulfide + Ammonium + Pyruvate  (cytosol)
   Genes: k141_26_49 or k141_63_27

4. Cysteine synthase, EC 2.5.1.47, 2.5.1.65
   O-Acetyl-L-serine + Hydrogen sulfide -> Acetate + L-Cysteine + H+  (cytosol)
   Genes: k141_26_49 or k141_31_21 or k141_49_153

5. Cysteine desulfurase
   L-Cysteine <-> L-Alanine + Sulfur  (cytosol)
   Genes: k141_49_438

6. Cysteine transaminase, EC 2.6.1.1, 2.6.1.3
   2-Oxoglutarate + L-Cysteine -> L-Glutamate + Mercaptopyruvate  (cytosol)
   Genes: k141_60_32 or k141_63_100

7. Cysteine synthase, EC 2.5.1.47, 2.5.1.65
   O-Acetyl-L-serine + Hydrogen sulfide -> Acetate + L-Cysteine + H+  (cytosol)
   Genes: k141_49_153

8. ASPA2
   3-Sulfino-L-alanine + 2-Oxoglutarate + H+ -> 3-Sulfinopyruvate + L-Glutamate  (cytosol)
   Genes: k141_60_32

9. Sulfate adenyltransferase, EC 2.7.7.4
   ATP + GTP + H2O + Sulfate -> Adenosine 5'-phosphosulfate + GDP + Phosphate + Diphosphate  (cytosol)
   Genes: k141_62_178 and k141_62_179

10. Adenylyl-sulfate kinase, EC 2.7.1.25
   Adenosine 5'-phosphosulfate + ATP -> ADP + H+ + 3'-Phosphoadenylyl sulfate  (cytosol)
   Genes: k141_62_178 or k141_62_180 or (k141_62_178 and k141_62_179)

11. Phosphoadenylyl-sulfate reductase (thioredoxin), EC 1.8.4.8
   3'-Phosphoadenylyl sulfate + Reduced thioredoxin -> 2 H+ + Adenosine 3',5'-bisphosphate + Sulfite + Oxidized thioredoxin  (cytosol)
   Genes: k141_46_439 or k141_56_42 or k141_57_62

12. 3',5'-bisphosphate nucleotidase, EC 3.1.3.7, 3.1.3.97
   H2O + Adenosine 3',5'-bisphosphate -> AMP + Phosphate  (cytosol)
   Genes: k141_62_182

13. Sulfite reductase (NADPH2), EC 1.8.1.2
   5 H+ + 3 Nicotinamide adenine dinucleotide phosphate - reduced + Sulfite -> 3 H2O + Hydrogen sulfide + 3 Nicotinamide adenine dinucleotide phosphate  (cytosol)
   Genes: k141_37_29 or k141_45_30

14. Serine O-acetyltransferase, EC 2.3.1.30
   Acetyl-CoA + L-Serine <-> O-Acetyl-L-serine + Coenzyme A  (cytosol)
   Genes: k141_49_289

15. Cysteine synthase  Thiosulfate, EC 2.5.1.47, 2.5.1.49, 4.2.99.8
   O-Acetyl-L-serine + Reduced thioredoxin + Thiosulfate -> Acetate + L-Cysteine + H+ + Sulfite + Oxidized thioredoxin  (cytosol)
   Genes: k141_26_49 or k141_49_153

16. O-acetyl-L-serine sulfhydrylase, EC 2.5.1.47
   O-Acetyl-L-serine + Thiosulfate -> Acetate + S-Sulfo-L-cysteine  (cytosol)
   Genes: k141_31_21 or k141_49_153 or k141_87_28

17. S-sulfo-L-cysteine sulfite lyase
   2 Reduced glutathione + S-Sulfo-L-cysteine -> L-Cysteine + Oxidized glutathione + H+ + Sulfite  (cytosol)

Genes: k141_60_32, k141_63_100, k141_62_178, k141_62_180, k141_62_179, k141_26_49, k141_49_153, k141_12_6, k141_48_56, k141_79_59, k141_46_47, k141_88_63, k141_62_182, k141_63_27, k141_49_438, k141_31_21, k141_46_439, k141_56_42, k141_57_62, k141_49_289, k141_87_28, k141_37_29, k141_45_30